Unassigned in Bacillus mycoides CER074
Subsystem of AGORA2 Bacillus mycoides CER074, a genome-scale metabolic model of Bacillus mycoides CER074, version 2.01. It holds 5 reactions and 8 genes.

reaction | equation | compartment | EC | gene rule | PMID
Propanoate:CoA ligase (AMP-forming) irreversible | ATP + H+ + Propionate -> Propinol adenylate + Diphosphate | cytosol | - | IEY_RS04510 | -
Propinol Adenylate:Coa Ligase (AMP-Forming) Ec:6.2.1.17 Ec:6.2.1.1 | Propinol adenylate + CoA <-> AMP + H+ + Propanoyl-CoA | cytosol | 6.2.1.17 | IEY_RS04510 | -
ATP:(R)-Glycerate 3-Phosphotransferase Ec:2.7.1.31 | ATP + D-glycerate -> 3-Phospho-D-glycerate + ADP + H+ | cytosol | 2.7.1.31 | IEY_RS16365 or IEY_RS20415 or IEY_RS23335 or IEY_RS26200 or WP_002124706.1 or IEY_RS14740 | -
Isocitrate:NADP+ Oxidoreductase (Decarboxylating) Ec:1.1.1.42 | Isocitrate + NADP+ <-> oxalatosuccinate(3-) + H+ + NADPH | cytosol | 1.1.1.42 | IEY_RS04865 | -
Oxalosuccinate:NADP+ Oxidoreductase (Decarboxylating) Ec:1.1.1.42 | oxalatosuccinate(3-) + H+ -> 2-Oxoglutarate + CO2 | cytosol | 1.1.1.42 | IEY_RS04865 | -